Transport, Inner Membrane in an organism or community that the file does not name
Subsystem of ZS_bin_11_pep (JianfengLiu1/Biohydrogen_GEMs_iMeta), a genome-scale metabolic model of an organism or community that the file does not name. It holds 39 reactions and 12 genes.
The model file names no subsystems; reactions are grouped by the subsystem or pathway that their identifiers have in BiGG, VMH, KEGG or MetaCyc, so a group may be only a fragment of its pathway.

- 1,2-Diacyl-sn-glycerol (ditetradecanoyl, n-C14:0) [periplasm] => 1,2-Diacyl-sn-glycerol (ditetradecanoyl, n-C14:0) [cytosol]. 1,2 diacylglycerol transport via flipping (periplasm to cytoplasm, n-C14:0), no gene assigned.
- 2-Acyl-sn-glycero-3-phosphoglycerol (n-C16:1) [periplasm] => 2-Acyl-sn-glycero-3-phosphoglycerol (n-C16:1) [cytosol]. 2-Acyl-sn-glycero-3-phosphoglycerol (n-C16:1) transporter via facilitated diffusion (periplasm), no gene assigned.
- 3-Methylbutanoic acid [periplasm] + H+ [periplasm] => 3-Methylbutanoic acid [cytosol] + H+ [cytosol]. H+/Isovalerate symport (periplasm), encoded by ZS_bin_11_GM000723.
- 3-Methylbutanoic acid [periplasm] + Sodium [periplasm] => 3-Methylbutanoic acid [cytosol] + Sodium [cytosol]. Na+/Isovalerate symport (periplasm), encoded by ZS_bin_11_GM000723.
- Acetaldehyde [periplasm] <=> Acetaldehyde [cytosol]. Acetaldehyde reversible transport (periplasm), spontaneous (no gene).
- Acetate [periplasm] + H+ [periplasm] => Acetate [cytosol] + H+ [cytosol]. Acetate reversible transport via proton symport (periplasm), encoded by ZS_bin_11_GM000723.
- Acetate [periplasm] + Sodium [periplasm] => Acetate [cytosol] + Sodium [cytosol]. Na+/Acetate symport (periplasm), encoded by ZS_bin_11_GM000723.
- D-Alanyl-D-alanine [periplasm] + ATP [cytosol] + H2O [cytosol] => ADP [cytosol] + D-Alanyl-D-alanine [cytosol] + H+ [cytosol] + Phosphate [cytosol]. D-alanyl-D-alanine (DalaDala) transport via ABC system (periplasm), encoded by ZS_bin_11_GM000711.
- Butyrate (n-C4:0) [periplasm] + H+ [periplasm] => Butyrate (n-C4:0) [cytosol] + H+ [cytosol]. Butyrate transport via proton symport, reversible (periplasm), encoded by ZS_bin_11_GM000723.
- Butyrate (n-C4:0) [periplasm] + Sodium [periplasm] => Butyrate (n-C4:0) [cytosol] + Sodium [cytosol]. Butyrate transport via sodium symport (periplasm), encoded by ZS_bin_11_GM000723.
- Cadmium [cytosol] + H+ [periplasm] + Potassium [periplasm] => Cadmium [periplasm] + H+ [cytosol] + Potassium [cytosol]. Cadmium (Cd+2) transport out via proton antiport (periplasm), encoded by ZS_bin_11_GM001171.
- CO2 [periplasm] <=> CO2 [cytosol]. CO2 transporter via diffusion (periplasm), spontaneous (no gene).
- Carbon monoxide [periplasm] <=> Carbon monoxide [cytosol]. Co transport via diffusion (periplasm to cytosol), spontaneous (no gene).
- D-Alanine [periplasm] + H+ [periplasm] => D-Alanine [cytosol] + H+ [cytosol]. D-alanine transport in via proton symport (periplasm), no gene assigned.
- FAD [cytosol] => FAD [periplasm]. FAD transporter, periplasm, no gene assigned.
- Glycerol [cytosol] <=> Glycerol [periplasm]. Glycerol transport via channel (periplasm), spontaneous (no gene).
- H2O [periplasm] <=> H2O [cytosol]. H2O transport via diffusion (periplasm), spontaneous (no gene).
- Hydrogen [periplasm] <=> Hydrogen [cytosol]. Hydrogen transport diffusion (periplasm), spontaneous (no gene).
- Methanol [periplasm] <=> Methanol [cytosol]. Methanol reversible transport via diffusion (periplasm), spontaneous (no gene).
- H+ [periplasm] + Potassium [periplasm] + Nickel [cytosol] => H+ [cytosol] + Potassium [cytosol] + Nickel [periplasm]. Nickel transport out via antiport (periplasm), encoded by ZS_bin_11_GM001171.
- ATP [cytosol] + H2O [cytosol] + 1,2-ditetradecanoyl-sn-glycerol 3-phosphate [cytosol] => ADP [cytosol] + H+ [cytosol] + 1,2-ditetradecanoyl-sn-glycerol 3-phosphate [periplasm] + Phosphate [cytosol]. Phosphatidate transport via ABC system (n-C14:0, periplasm), encoded by ZS_bin_11_GM000930.
- ATP [cytosol] + H2O [cytosol] + Phosphatidylglycerol (ditetradecanoyl, n-C14:0) [cytosol] => ADP [cytosol] + H+ [cytosol] + Phosphatidylglycerol (ditetradecanoyl, n-C14:0) [periplasm] + Phosphate [cytosol]. Phosphatidylglycerol transport via ABC system (n-C14:0, periplasm), encoded by ZS_bin_11_GM000930.
- ATP [cytosol] + H2O [cytosol] + Phosphatidylglycerol (dihexadec-9-enoyl, n-C16:1) [cytosol] => ADP [cytosol] + H+ [cytosol] + Phosphatidylglycerol (dihexadec-9-enoyl, n-C16:1) [periplasm] + Phosphate [cytosol]. Phosphatidylglycerol transport via ABC system (n-C16:1, periplasm), encoded by ZS_bin_11_GM000930.
- ATP [cytosol] + H2O [cytosol] + Phosphatidylglycerophosphate (ditetradecanoyl, n-C14:0) [cytosol] => ADP [cytosol] + H+ [cytosol] + Phosphatidylglycerophosphate (ditetradecanoyl, n-C14:0) [periplasm] + Phosphate [cytosol]. Phosphatidylglycerophosphate transport via ABC system (n-C14:0, periplasm), encoded by ZS_bin_11_GM000930.
- ATP [cytosol] + H2O [cytosol] + Phosphatidylglycerophosphate (dihexadec-9-enoyl, n-C16:1) [cytosol] => ADP [cytosol] + H+ [cytosol] + Phosphatidylglycerophosphate (dihexadec-9-enoyl, n-C16:1) [periplasm] + Phosphate [cytosol]. Phosphatidylglycerophosphate transport via ABC system (n-C16:1, periplasm), encoded by ZS_bin_11_GM000930.
- H+ [periplasm] + Propionate (n-C3:0) [periplasm] => H+ [cytosol] + Propionate (n-C3:0) [cytosol]. H+/Propionate symporter (periplasm), encoded by ZS_bin_11_GM000723.
- Sodium [periplasm] + Propionate (n-C3:0) [periplasm] => Sodium [cytosol] + Propionate (n-C3:0) [cytosol]. Na+/Propionate symporter (periplasm), encoded by ZS_bin_11_GM000248 or ZS_bin_11_GM000723.
- ATP [cytosol] + H2O [cytosol] + L-Proline [periplasm] => ADP [cytosol] + H+ [cytosol] + Phosphate [cytosol] + L-Proline [cytosol]. L-proline transport via ABC system (periplasm), encoded by ZS_bin_11_GM000830.
- Sodium [periplasm] + L-Proline [periplasm] => Sodium [cytosol] + L-Proline [cytosol]. Na+/Proline-L symporter (periplasm), encoded by ZS_bin_11_GM000248.
- H+ [periplasm] + Putrescine [periplasm] => H+ [cytosol] + Putrescine [cytosol]. Putrescine transport in via proton symport, encoded by ZS_bin_11_GM000046.
- H+ [periplasm] + Pyruvate [periplasm] => H+ [cytosol] + Pyruvate [cytosol]. Pyruvate reversible transport via proton symport (periplasm), encoded by ZS_bin_11_GM000723.
- Sodium [periplasm] + Pyruvate [periplasm] => Sodium [cytosol] + Pyruvate [cytosol]. Pyruvate transport via sodium symport, encoded by ZS_bin_11_GM000723.
- H+ [periplasm] + Thymine [periplasm] => H+ [cytosol] + Thymine [cytosol]. Thymine transport out via proton antiport  periplasm, encoded by ZS_bin_11_GM001173.
- Xanthine [periplasm] <=> Xanthine [cytosol]. Xanthine reversible transport (periplasm), no gene assigned.
- H+ [periplasm] + Potassium [periplasm] + Zinc [cytosol] => H+ [cytosol] + Potassium [cytosol] + Zinc [periplasm]. Zinc transport out via antiport (periplasm), encoded by ZS_bin_11_GM001171.
- ATP [cytosol] + Calcium [cytosol] + H2O [cytosol] => ADP [cytosol] + Calcium [periplasm] + H+ [cytosol] + Phosphate [cytosol]. Calcium transport via ABC system (periplasm) (EC 3.6.3.8), no gene assigned.
- ATP [cytosol] + Calcium [periplasm] + H2O [cytosol] => ADP [cytosol] + Calcium [cytosol] + H+ [cytosol] + Phosphate [cytosol]. Calcium transport via ABC system (periplasm) (EC 3.6.3.8), encoded by ZS_bin_11_GM001054.
- ATP [cytosol] + Glycine betaine [periplasm] + H2O [cytosol] => ADP [cytosol] + Glycine betaine [cytosol] + H+ [cytosol] + Phosphate [cytosol]. Glycine betaine transport via ABC system (periplasm), encoded by ZS_bin_11_GM000830 or (ZS_bin_11_GM000830 and ZS_bin_11_GM000831) or (ZS_bin_11_GM000828 and ZS_bin_11_GM000829 and ZS_bin_11_GM000831) or (ZS_bin_11_GM000829 and ZS_bin_11_GM000830 and ZS_bin_11_GM000831) or (ZS_bin_11_GM000828 and ZS_bin_11_GM000829 and ZS_bin_11_GM000830 and ZS_bin_11_GM000831).
- Glycine betaine [cytosol] + H+ [periplasm] => Glycine betaine [periplasm] + H+ [cytosol]. Glycine betaine transport via proton antiport (periplasm), no gene assigned.

Genes: ZS_bin_11_GM000723, ZS_bin_11_GM000711, ZS_bin_11_GM001054, ZS_bin_11_GM001171, ZS_bin_11_GM000830, ZS_bin_11_GM000831, ZS_bin_11_GM000828, ZS_bin_11_GM000829, ZS_bin_11_GM000930, ZS_bin_11_GM000248, ZS_bin_11_GM000046, ZS_bin_11_GM001173